One subsystem of EMBL GEMs Bacteroides plebeius DSM 17135, a genome-scale metabolic model of Bacteroides plebeius DSM 17135: 18 reactions and 16 genes.
The model file names no subsystems; reactions are grouped by the subsystem or pathway that their identifiers have in BiGG, VMH, KEGG or MetaCyc, so a group may be only a fragment of its pathway.

reaction | equation | compartment | EC | gene rule | PMID
Acetylornithine deacetylase | N2-Acetyl-L-ornithine + H2O → Acetate + Ornithine | cytosol | 3.5.1.16 | BACPLE_RS06250 | -
Ornithine carbamoyltransferase | Carbamoyl phosphate + Ornithine ⇌ L-Citrulline + H+ + Phosphate | cytosol | 2.1.3.3 | BACPLE_RS17130 | -
Argininosuccinate synthase | L-Aspartate + ATP + L-Citrulline → AMP + N(omega)-(L-Arginino)succinate + H+ + Diphosphate | cytosol | 6.3.4.5 | BACPLE_RS17430 or argH | -
Argininosuccinate lyase | N(omega)-(L-Arginino)succinate ⇌ L-Arginine + Fumarate | cytosol | 4.3.2.1 | argH | -
Arginine decarboxylase | L-Arginine + H+ → Agmatine + CO2 | cytosol | 4.1.1.19 | speA | -
Ornithine transaminase | 2-Oxoglutarate + Ornithine → L-Glutamate + L-Glutamate 5-semialdehyde | cytosol | 2.6.1.13 | WP_007560460.1 | -
L-glutamate 5-semialdehyde dehydratase (spontaneous) | L-Glutamate 5-semialdehyde → 1-Pyrroline-5-carboxylate + H+ + H2O | cytosol | - | none (spontaneous) | -
Pyrroline-5-carboxylate reductase | 1-Pyrroline-5-carboxylate + 2 H+ + NADPH → NADP+ + L-Proline | cytosol | 1.5.1.2 | WP_007564348.1 | -
N-acetylglutamate synthase | Acetyl-CoA + L-Glutamate → N-Acetyl-L-glutamate + CoA + H+ | cytosol | 2.3.1.1 | - | -
Acetylglutamate kinase | N-Acetyl-L-glutamate + ATP → N-Acetyl-L-glutamyl 5-phosphate + ADP | cytosol | 2.7.2.8 | argB | -
N-acetyl-g-glutamyl-phosphate reductase | N-Acetyl-L-glutamate 5-semialdehyde + NADP+ + Phosphate ⇌ N-Acetyl-L-glutamyl 5-phosphate + H+ + NADPH | cytosol | 1.2.1.38 | argC | -
Acetylornithine transaminase | N2-Acetyl-L-ornithine + 2-Oxoglutarate ⇌ N-Acetyl-L-glutamate 5-semialdehyde + L-Glutamate | cytosol | 2.6.1.11 | WP_007560460.1 or BACPLE_RS17420 | -
N-acetylornithine deacetylase | N-Acetyl-L-glutamate 5-semialdehyde + H2O → Acetate + L-Glutamate 5-semialdehyde | cytosol | - | BACPLE_RS06250 | -
Glutamate 5-kinase | ATP + L-Glutamate → ADP + L-Glutamate 5-phosphate | cytosol | 2.7.2.11 | proB | -
Glutamate-5-semialdehyde dehydrogenase | L-Glutamate 5-phosphate + H+ + NADPH → L-Glutamate 5-semialdehyde + NADP+ + Phosphate | cytosol | 1.2.1.41 | BACPLE_RS17125 | -
Glutamate 5 semialdehyde dehydrogenase | L-Glutamate 5-phosphate + H+ + NADH → L-Glutamate 5-semialdehyde + NAD+ + Phosphate | cytosol | 1.2.1.41 | BACPLE_RS17125 | -
Aminopeptidase (pro-gly) | H2O + L-Prolinylglycine → Glycine + L-Proline | cytosol | - | BACPLE_RS09815 or BACPLE_RS14785 | -
Carbamoyl-phosphate synthase (glutamine-hydrolysing) | 2 ATP + L-Glutamine + H2O + Bicarbonate → 2 ADP + Carbamoyl phosphate + L-Glutamate + 2 H+ + Phosphate | cytosol | 6.3.5.5 | carB or (carB and carA) | -

Subsystem: Arginine and proline metabolism